One subsystem of SRR9220508.asm1 (Gibbons-Lab/2021_microbiome_course_data), a genome-scale metabolic model of an organism or community that the file does not name: 7 reactions and 10 genes.
The model file names no subsystems; reactions are grouped by the subsystem or pathway that their identifiers have in BiGG, VMH, KEGG or MetaCyc, so a group may be only a fragment of its pathway.

reaction | equation | compartment | EC | gene rule | PMID
Acyl-CoA dehydrogenase (butanoyl-CoA) | Crotonoyl-CoA + H+ + NADH => Butanoyl-CoA + NAD+ | cytosol | 1.3.1.44, 1.3.1.9, 1.3.99.2 | k141_129_215 | -
Acyl-CoA dehydrogenase (hexanoyl-CoA) | H+ + Trans-Hex-2-enoyl-CoA + NADH <=> Hexanoyl-CoA (n-C6:0CoA) + NAD+ | cytosol | 1.3.1.44 | k141_129_215 or k141_153_32 | -
Acyl-CoA dehydrogenase (octanoyl-CoA) | NAD+ + Octanoyl-CoA (n-C8:0CoA) <=> H+ + NADH + Trans-Oct-2-enoyl-CoA | cytosol | 1.3.99.3 | k141_129_215 or k141_153_32 | -
Fatty acid  CoA ligase  tetradecanoate | ATP + CoA + Tetradecanoate (n-C14:0) => AMP + Diphosphate + Tetradecanoyl-CoA (n-C14:0CoA) | cytosol | - | k141_136_77 or k141_65_174 or k141_65_73 or k141_86_13 or k141_86_26 | -
Acyl-CoA dehydrogenase (tetradecanoyl-CoA) | NAD+ + Tetradecanoyl-CoA (n-C14:0CoA) <=> H+ + NADH + Trans-Tetradec-2-enoyl-CoA | cytosol | 1.3.99.3 | k141_129_215 or k141_153_32 | -
3 hydroxyacyl CoA dehydratase  3 hydroxybutanoyl CoA | (S)-3-Hydroxybutanoyl-CoA <=> (R)-3-Hydroxybutyryl-CoA | cytosol | - | k141_136_96 or k141_94_5 | -
R hydroxy acyl CoA thioesterase  C40 | (R)-3-Hydroxybutyryl-CoA + H2O => (R)-3-Hydroxybutanoate + CoA + H+ | cytosol | - | k141_167_42 | -

Subsystem: Fatty Acid Degradation